Pathway: Arginine biosynthesis - Methanosarcina sp. 795
KEGG pathway metw00220
Organism: Methanosarcina sp. 795 (Prokaryotes > Archaea > Methanobacteriota > Methanosarcina)
The steps and any description are KEGG's general ones. This genome's genes are matched to them by orthology.
Only part of this genome's gene assignments is listed here.
Class: Metabolism > Amino acid metabolism

Reactions:
- 2-Oxoglutarate => L-Glutamate. L-Aspartate + 2-Oxoglutarate <=> Oxaloacetate + L-Glutamate (R00355, EC 2.6.1.1). Catalysed by aspartate aminotransferase: AAY43_07135.
